One subsystem of AGORA2 Leuconostoc gelidum subsp gasicomitatum C122c, a genome-scale metabolic model of Leuconostoc gelidum subsp gasicomitatum C122c, version 2.01: 4 reactions and 4 genes.
Reactions are grouped by the subsystem they have in other AGORA2 strains.

1. Hydroxymethylglutaryl CoA synthase, EC 2.3.3.10
   CoA + H+ + Hydroxymethylglutaryl-CoA ⇌ Acetoacetyl-CoA + Acetyl-CoA + H2O  (cytoplasm)
   Genes: C122C_RS01590

2. Phosphomevalonate Kinase, Cytosol
   (R)-5-phosphonatomevalonate(3-) + ATP → (R)-5-Diphosphomevalonate + ADP  (cytoplasm)
   Genes: C122C_RS00125

3. Diphosphomevalonate Decarboxylase, Cytosol
   (R)-5-Diphosphomevalonate + ATP → ADP + CO2 + Isopentenyl diphosphate + phosphate  (cytoplasm)
   Genes: C122C_RS00120

4. Isopentenyl-Diphosphate D-Isomerase, EC 5.3.3.2
   Isopentenyl diphosphate ⇌ Dimethylallyl diphosphate  (cytoplasm)
   Genes: C122C_RS00130

Subsystem: Squalene and cholesterol synthesis